# Tyrosine metabolism - Streptomyces sp. Sge12
KEGG pathway stsg00350
Organism: Streptomyces sp. Sge12 (Prokaryotes > Bacteria > Actinomycetota > Streptomyces)
Projected from a reference pathway through KEGG orthologs, so not all of it need apply to this organism.
Only part of this genome's gene assignments is listed here.
Class: Metabolism > Amino acid metabolism

[Reactions]
* L-Tyrosine <=> 3-(4-Hydroxyphenyl)pyruvate. L-Tyrosine + 2-Oxoglutarate <=> 3-(4-Hydroxyphenyl)pyruvate + L-Glutamate (R00734, EC 2.6.1.1). Catalysed by aspartate aminotransferase: B6R96_15080.
* 5-Carboxymethyl-2-hydroxymuconate <=> 5-Carboxy-2-oxohept-3-enedioate (R04379, EC 5.3.3.10). Catalysed by 5-carboxymethyl-2-hydroxymuconate isomerase: B6R96_17360.
* Succinate semialdehyde => Succinate. Succinate semialdehyde + NAD+ + H2O <=> Succinate + NADH + H+ (R00713, EC 1.2.1.16). Catalysed by succinate-semialdehyde dehydrogenase / glutarate-semialdehyde dehydrogenase: B6R96_13895, gabD2 (B6R96_14545).
* Succinate semialdehyde => Succinate. Succinate semialdehyde + NADP+ + H2O <=> Succinate + NADPH + H+ (R00714, EC 1.2.1.16, 1.2.1.79). Catalysed by succinate-semialdehyde dehydrogenase / glutarate-semialdehyde dehydrogenase: B6R96_13895, gabD2.
